One subsystem of 521006.8 (emmamglass/PATHGENN), a genome-scale metabolic model of Neisseria gonorrhoeae NCCP11945: 4 reactions and 5 genes.
The model file names no subsystems; reactions are grouped by the subsystem or pathway that their identifiers have in BiGG, VMH, KEGG or MetaCyc, so a group may be only a fragment of its pathway.
The model names genes by KEGG entries, such as calo:Cal7507_4477. These are probably homologs, not this organism's own genes.

1. 4-Glutathionyl Cyclophosphamide Hydrolase, EC 2.5.1.18
   Aldophosphamide + GSH <=> 4-Glutathionyl cyclophosphamide + H2O  (cytosol)
   Genes: calo:Cal7507_4477 or rsn:RSPO_c00782

2. 2-phenyl-1,3-propanediol monocarbamate:NAD+ oxidoreductase, EC 1.1.1.1
   2-Phenyl-1,3-propanediol monocarbamate + NAD <=> 3-Carbamoyl-2-phenylpropionaldehyde + NADH + H+  (cytosol)
   Genes: nmz:NMBNZ0533_1293 or std:SPPN_10495 or ngk:NGK_1317

3. 4-hydroxy-5-phenyltetrahydro-1,3-oxazin-2-one:NAD+ oxidoreductase, EC 1.1.1.1
   4-Hydroxy-5-phenyltetrahydro-1,3-oxazin-2-one + NAD => 5-Phenyl-1,3-oxazinane-2,4-dione + NADH + H+  (cytosol)
   Genes: nmz:NMBNZ0533_1293 or std:SPPN_10495 or ngk:NGK_1317

4. alcophosphamide:NAD+ oxidoreductase, EC 1.1.1.1
   NADH + H+ + Aldophosphamide <=> Alcophosphamide + NAD  (cytosol)
   Genes: nmz:NMBNZ0533_1293 or std:SPPN_10495 or ngk:NGK_1317

Subsystem: Drug metabolism - cytochrome P450